beta-D-glucuronide and D-glucuronate degradation in an organism or community that the file does not name
Subsystem of 2775506928_genes (wtscott31/megasphaera-mjr8396c-gem), a genome-scale metabolic model of an organism or community that the file does not name. It holds 4 reactions and 1 gene.

1. D-glucuronate aldose-ketose-isomerase, EC 5.3.1.12
   Glucuronate <-> D-Fructuronate  (cytosol)
   Genes: 2776381908

2. D-glucuronate aldose-ketose-isomerase, EC 5.3.1.12
   beta-D-Glucuronic acid <-> D-Fructuronate  (cytosol)
   Genes: 2776381908

3. D-Galacturonate aldose-ketose-isomerase, EC 5.3.1.12
   D-Galacturonate <-> D-Tagaturonate  (cytosol)
   Genes: 2776381908

4. D-Galacturonate aldose-ketose-isomerase, EC 5.3.1.12
   galacturonate <-> D-Tagaturonate  (cytosol)
   Genes: 2776381908